Alanine, aspartate and glutamate metabolism in Escherichia coli LF82
Subsystem of Path2Models BMID000000142365, a genome-scale metabolic model of Escherichia coli LF82. It holds 31 reactions and 60 genes.
The model assigns no subsystems; reactions are grouped by the KEGG pathway of their KEGG reaction, so a group may be only a fragment of its pathway. Arrows are two-way because the pipeline did not curate directions.

1. 5-phosphoribosylamine:diphosphate phospho-alpha-D-ribosyltransferase (glutamate-amidating), EC 2.4.2.14
   H2O + L-glutamine zwitterion + 5-phosphoribosyl diphosphate <=> diphosphate(3-) + 5-phosphonato-D-ribosylaminium(1-) + L-glutamate  (intracellular)
   Genes: LF82_1778 or MetaCyc_GJE3_2336_MONOMER
   KEGG R01072

2. hydrogen-carbonate:L-glutamine amido-ligase (ADP-forming, carbamate-phosphorylating), EC 6.3.5.5
   H2O + 2 ATP + L-glutamine zwitterion + bicarbonate <=> 2 H(+) + carbamoyl phosphate(2-) + 2 ADP + L-glutamate + phosphate  (intracellular)
   Genes: LF82_0265 or LF82_0266 or MetaCyc_GJE3_31_MONOMER or MetaCyc_GJE3_32_MONOMER
   KEGG R00575

3. carbamoyl-phosphate:L-aspartate carbamoyltransferase, EC 2.1.3.2
   H(+) + N-carbamoyl-L-aspartate(2-) + phosphate <=> carbamoyl phosphate(2-) + L-aspartate(1-)  (intracellular)
   Genes: LF82_1791 or LF82_1798 or MetaCyc_GJE3_4411_MONOMER or MetaCyc_GJE3_4412_MONOMER
   KEGG R01397

4. IMP:L-aspartate ligase (GDP-forming), EC 6.3.4.4
   H(+) + IMP(2-) + L-aspartate(1-) + GTP <=> 2 H(+) + GDP(2-) + N(6)-(1,2-dicarboxylatoethyl)-AMP(4-) + phosphate  (intracellular)
   Genes: LF82_1773 or MetaCyc_GJE3_4341_MONOMER
   KEGG R01135

5. N6-(1,2-dicarboxyethyl)AMP AMP-lyase (fumarate-forming), EC 4.3.2.2
   AMP + fumarate(2-) <=> N(6)-(1,2-dicarboxylatoethyl)-AMP(4-)  (intracellular)
   Genes: LF82_1774 or MetaCyc_GJE3_1104_MONOMER
   KEGG R01083

6. L-aspartate:ammonia ligase (AMP-forming), EC 6.3.1.1, 6.3.5.4
   H(+) + diphosphate(3-) + AMP + L-asparagine zwitterion <=> NH4(+) + ATP + L-aspartate(1-)  (intracellular)
   Genes: LF82_0165 or LF82_0093 or LF82_0094 or LF82_0166 or MetaCyc_GJE3_3804_MONOMER
   KEGG R00483

7. L-aspartate:L-glutamine amido-ligase (AMP-forming), EC 6.3.5.4
   H2O + ATP + L-glutamine zwitterion + L-aspartate(1-) <=> H(+) + diphosphate(3-) + AMP + L-asparagine zwitterion + L-glutamate  (intracellular)
   Genes: LF82_0166 or LF82_0093 or LF82_0094 or LF82_0165 or LF82_0876 or LF82_0877
   KEGG R00578

8. L-Asparagine amidohydrolase, EC 3.5.1.1, 3.5.1.38, 3.5.5.4
   NH4(+) + L-aspartate(1-) <=> L-asparagine zwitterion + H2O  (intracellular)
   Genes: LF82_0093 or LF82_0094 or LF82_0165 or LF82_0166 or MetaCyc_GJE3_763_MONOMER or MetaCyc_GJE3_1759_MONOMER or MetaCyc_GJE3_2970_MONOMER
   KEGG R00485

9. L-Alanine:2-oxoglutarate aminotransferase, EC 2.6.1.2
   pyruvate + L-glutamate <=> 2-oxoglutarate + L-alanine zwitterion  (intracellular)
   Genes: LF82_3052
   KEGG R00258

10. L-Glutamate:NADP+ oxidoreductase (transaminating), EC 1.4.1.13
   H(+) + 2-oxoglutarate + L-glutamine zwitterion + NADPH <=> NADP(+) + 2 L-glutamate  (intracellular)
   Genes: LF82_0876 or LF82_0877 or LF82_0823 or LF82_0166 or MetaCyc_GJE3_3257_MONOMER or MetaCyc_GJE3_3258_MONOMER
   KEGG R00114

11. L-glutamate:NAD+ oxidoreductase (transaminating), EC 1.4.1.14
   H(+) + NADH(2-) + 2-oxoglutarate + L-glutamine zwitterion <=> NAD(+) + 2 L-glutamate  (intracellular)
   Genes: LF82_0876 or LF82_0877 or LF82_0823 or LF82_0166
   KEGG R00093

12. L-Glutamate:NADP+ oxidoreductase (deaminating), EC 1.4.1.13, 1.4.1.2, 1.4.1.3, 1.4.1.4
   H2O + NADP(+) + L-glutamate <=> H(+) + NH4(+) + 2-oxoglutarate + NADPH  (intracellular)
   Genes: LF82_0823 or LF82_0876 or LF82_0877 or MetaCyc_GJE3_1754_MONOMER or MetaCyc_GJE3_3257_MONOMER or MetaCyc_GJE3_3258_MONOMER
   KEGG R00248

13. L-glutamate:NAD+ oxidoreductase (deaminating), EC 1.4.1.2, 1.4.1.3, 1.4.1.4
   H2O + NAD(+) + L-glutamate <=> H(+) + NADH(2-) + NH4(+) + 2-oxoglutarate  (intracellular)
   Genes: LF82_0823 or LF82_0876 or LF82_0877
   KEGG R00243

14. L-Aspartate:2-oxoglutarate aminotransferase, EC 2.6.1.1
   oxaloacetate + L-glutamate <=> 2-oxoglutarate + L-aspartate(1-)  (intracellular)
   Genes: LF82_3052 or MetaCyc_GJE3_867_MONOMER
   KEGG R00355

15. 4-aminobutanoate:2-oxoglutarate aminotransferase, EC 2.6.1.19
   4-oxobutanoate + L-glutamate <=> 4-aminobutanoate + 2-oxoglutarate  (intracellular)
   Genes: MetaCyc_GJE3_2658_MONOMER
   KEGG R01648

16. L-glutamate 1-carboxy-lyase (4-aminobutanoate-forming), EC 4.1.1.15, 4.1.1.19
   H(+) + L-glutamate <=> CO(2) + 4-aminobutanoate  (intracellular)
   Genes: LF82_0785 or LF82_0786 or MetaCyc_GJE3_134_MONOMER or MetaCyc_GJE3_1467_MONOMER or MetaCyc_GJE3_3568_MONOMER
   KEGG R00261

17. Carbon-dioxide:ammonia ligase (ADP-forming,carbamate-phosphorylating), EC 6.3.4.16
   3 H(+) + carbamoyl phosphate(2-) + 2 ADP + phosphate <=> CO(2) + NH4(+) + H2O + 2 ATP  (intracellular)
   Genes: LF82_2518 or LF82_2569 or LF82_3644 or LF82_591 or LF82_716
   KEGG R00149

18. L-Aspartic acid:oxygen oxidoreductase (deaminating), EC 1.4.3.15, 1.4.3.16, 1.4.3.2
   H2O + dioxygen + L-aspartate(1-) <=> NH4(+) + hydrogen peroxide + oxaloacetate  (intracellular)
   Genes: LF82_1433
   KEGG R00357

19. L-Aspartate ammonia-lyase, EC 3.5.1.38, 4.3.1.1
   NH4(+) + fumarate(2-) <=> L-aspartate(1-)  (intracellular)
   Genes: LF82_0173 or MetaCyc_GJE3_4303_MONOMER
   KEGG R00490

20. L-Citrulline:L-aspartate ligase (AMP-forming), EC 6.3.4.5
   H(+) + diphosphate(3-) + AMP + (N(omega)-L-arginino)succinate(1-) <=> L-citrulline zwitterion + ATP + L-aspartate(1-)  (intracellular)
   Genes: LF82_0121 or MetaCyc_GJE3_3216_MONOMER
   KEGG R01954

21. L-alanine:oxaloacetate aminotransferase, EC 2.6.1.12
   pyruvate + L-aspartate(1-) <=> L-alanine zwitterion + oxaloacetate  (intracellular)
   Genes: LF82_3052
   KEGG R00400

22. L-Alanine:glyoxylate aminotransferase, EC 2.6.1.44
   pyruvate + glycine <=> L-alanine zwitterion + glyoxylate  (intracellular)
   Genes: LF82_3052
   KEGG R00369

23. L-Alanine:NAD+ oxidoreductase (deaminating), EC 1.4.1.1
   H2O + L-alanine zwitterion + NAD(+) <=> H(+) + NADH(2-) + NH4(+) + pyruvate  (intracellular)
   Genes: LF82_3052
   KEGG R00396

24. Succinate-semialdehyde:NAD+ oxidoreductase, EC 1.2.1.16, 1.2.1.24
   2 H(+) + NADH(2-) + succinate(2-) <=> 4-oxobutanoate + H2O + NAD(+)  (intracellular)
   Genes: LF82_0782
   KEGG R00713

25. (S)-1-pyrroline-5-carboxylate:NAD+ oxidoreductase, EC 1.5.1.-, 1.5.1.12
   2 H2O + (S)-1-pyrroline-5-carboxylate + NAD(+) <=> H(+) + NADH(2-) + L-glutamate  (intracellular)
   Genes: LF82_1787
   KEGG R00707

26. L-Glutamate:ammonia ligase (ADP-forming), EC 6.3.1.2
   H(+) + L-glutamine zwitterion + ADP + phosphate <=> NH4(+) + ATP + L-glutamate  (intracellular)
   Genes: LF82_0846 or LF82_2553 or LF82_3564 or MetaCyc_GJE3_3947_MONOMER
   KEGG R00253

27. L-Glutamine amidohydrolase, EC 1.4.1.13, 1.4.7.1, 3.5.1.2, 3.5.1.38, 4.3.3.6, 6.3.5.4, 6.3.5.5
   H2O + L-glutamine zwitterion <=> NH4(+) + L-glutamate  (intracellular)
   Genes: LF82_2553 or LF82_3564 or LF82_0846 or MetaCyc_GJE3_31_MONOMER or MetaCyc_GJE3_32_MONOMER or MetaCyc_GJE3_469_MONOMER or MetaCyc_GJE3_1495_MONOMER or MetaCyc_GJE3_3257_MONOMER or MetaCyc_GJE3_3258_MONOMER
   KEGG R00256

28. (S)-1-pyrroline-5-carboxylate:NADP+ oxidoreductase, EC 1.5.1.12
   2 H2O + (S)-1-pyrroline-5-carboxylate + NADP(+) <=> H(+) + NADPH + L-glutamate  (intracellular)
   Genes: LF82_1787
   KEGG R00708

29. L-glutamine:D-fructose-6-phosphate isomerase (deaminating), EC 2.6.1.16
   L-glutamine zwitterion + beta-D-fructofuranose 6-phosphate(2-) <=> 2-ammonio-2-deoxy-D-glucopyranose 6-phosphate(1-) + L-glutamate  (intracellular)
   Genes: LF82_0844 or LF82_1440 or MetaCyc_GJE3_3789_MONOMER
   KEGG R00768

30. Succinate-semialdehyde:NADP+ oxidoreductase, EC 1.2.1.16, 1.2.1.79
   2 H(+) + succinate(2-) + NADPH <=> 4-oxobutanoate + H2O + NADP(+)  (intracellular)
   Genes: LF82_0782 or MetaCyc_GJE3_2657_MONOMER
   KEGG R00714

31. 2-(Nomega-L-arginino)succinate arginine-lyase (fumarate-forming), EC 4.3.2.1
   L-argininium(1+) + fumarate(2-) <=> (N(omega)-L-arginino)succinate(1-)  (intracellular)
   Genes: LF82_0122 or MetaCyc_GJE3_4041_MONOMER
   KEGG R01086